Organism: Vibrio fluvialis I21563
Category: Metabolite Pathway / Metabolic
Propagated by homology from SMP0000854

Summary:
Beta-D-glucuronosides, D-glucuronate and D-fructuronate can be used as a source of carbon for E.coli. They are imported into E.coli's periplasmic space by membrane-associated protein (UidC/gusC), and are further imported into cytoplasm by hydrogen symporter. Beta-glucuronides undergoes hydrolysis by beta-D-glucuronidase to form D-glucuronate. D-glucuronate is isomerized by D-glucuronate isomerase to form D-fructuronate. D-fructuronate is further reduced to D-mannonate by D-mannonate oxidoreductase. D-mannonate dehydratase dehydrated to yield 2-dehydro-3-deoxy-D-gluconate. At this point, a common enzyme, 2-keto-3-deoxygluconokinase, phosphorylates 2-dehydro-3-deoxy-D-gluconate to yield 2-dehydro-3-deoxy-D-gluconate-6-phosphate. This product is then process by KHG/KDPG aldolase which in turn produces D-Glyceraldehyde 3-phosphate and Pyruvic Acid which then go into their respective sub pathways: glycolysis and pyruvate dehydrogenase. The pathway can also start from 3 other points: a hydrogen ion symporter (gluconate/fructuronate transporter GntP) of D-fructuronate, a hydrogen ion symporter (Hexuronate transporter) of aldehydo-D-galacturonate that spontaneously turns into D-tagaturonate. This compound can also be obtained by the reaction of aldehydo-L-galactonate with a NAD dependent l-galactonate oxidoreductase resulting in the release of NADH, hydrogen ion. Tagaturonate then undergoes an NADH-dependent reduction to D-altronate through an altronate oxidoreductase. D-altronate undergoes dehydration to yield 2-dehydro-3-deoxy-D-gluconate, the third and last point where the reaction can start from a hydrogen symporter of a 2-dehydro-3-deoy-D-gluconate.

Pathway: Hexuronide and Hexuronate Degradation (SMP0430332)